Cardiolipin Biosynthesis CL(a-13:0/i-16:0/18:2(9Z,11Z)/i-13:0)[rac] (SMP0513491)

Organism: Mus musculus
Category: Metabolite Pathway / Metabolic

Description:
Cardiolipin (CL) is an important component of the inner mitochondrial membrane where it constitutes about 20% of the total lipid composition. It is essential for the optimal function of numerous enzymes that are involved in mitochondrial energy metabolism (Wikipedia). Cardiolipin biosynthesis occurs mainly in the mitochondria, but there also exists an alternative synthesis route for CDP-diacylglycerol that takes place in the endoplasmic reticulum. This second route may supplement this pathway. All membrane-localized enzymes are coloured dark green in the image. First, dihydroxyacetone phosphate (or glycerone phosphate) from glycolysis is used by the cytosolic enzyme glycerol-3-phosphate dehydrogenase [NAD(+)] to synthesize sn-glycerol 3-phosphate. Second, the mitochondrial outer membrane enzyme glycerol-3-phosphate acyltransferase esterifies an acyl-group to the sn-1 position of sn-glycerol 3-phosphate to form 1-acyl-sn-glycerol 3-phosphate (lysophosphatidic acid or LPA). Third, the enzyme 1-acyl-sn-glycerol-3-phosphate acyltransferase converts LPA into phosphatidic acid (PA or 1,2-diacyl-sn-glycerol 3-phosphate) by esterifying an acyl-group to the sn-2 position of the glycerol backbone. PA is then transferred to the inner mitochondrial membrane to continue cardiolipin synthesis. Fourth, magnesium-dependent phosphatidate cytidylyltransferase catalyzes the conversion of PA into CDP-diacylglycerol. Fifth, CDP-diacylglycerol--glycerol-3-phosphate 3-phosphatidyltransferase synthesizes phosphatidylglycerophosphate (PGP). Sixth, phosphatidylglycerophosphatase and protein-tyrosine phosphatase dephosphorylates PGP to form phosphatidylglycerol (PG). Last, cardiolipin synthase catalyzes the synthesis of cardiolipin by transferring a phosphatidyl group from a second CDP-diacylglycerol to PG. It requires a divalent metal cation cofactor.

Reactions among these elements:
1. Dihydroxyacetone phosphate + NADH => Glycerol 3-phosphate + NAD; enzyme: Glycerol-3-phosphate dehydrogenase [NAD(+)], cytoplasmic (Gpd1)
2. Anteisotridecanoyl-CoA + Glycerol 3-phosphate => Coenzyme A + LysoPA(a-13:0/0:0); enzyme: Glycerol-3-phosphate acyltransferase
3. LysoPA(a-13:0/0:0) + Isohexadecanoyl-CoA => PA(a-13:0/i-16:0) + Coenzyme A; enzyme: 1-Acyl-sn-glycerol-3-phosphate acyltransferase epsilon
4. Cytidine triphosphate + PA(a-13:0/i-16:0) => Pyrophosphate + CDP-DG(a-13:0/i-16:0); enzyme: Phosphatidate cytidylyltransferase 2
5. CDP-DG(a-13:0/i-16:0) + Glycerol 3-phosphate => PGP(a-13:0/i-16:0) + Cytidine monophosphate; enzyme: CDP-diacylglycerol--glycerol-3-phosphate 3-phosphatidyltransferase, mitochondrial

Proteins:
Glycerol-3-phosphate dehydrogenase [NAD(+)], cytoplasmic (Gpd1, P13707); 1-Acyl-sn-glycerol-3-phosphate acyltransferase epsilon (Agpat5, Q9D1E8); Phosphatidate cytidylyltransferase 2 (Cds2, Q99L43); CDP-diacylglycerol--glycerol-3-phosphate 3-phosphatidyltransferase, mitochondrial (Pgs1, Q8BHF7); Phosphatidylglycerophosphatase and protein-tyrosine phosphatase 1 (Ptpmt1, Q66GT5)

Metabolites:
Anteisotridecanoyl-CoA; CDP-DG(18:2(9Z,11Z)/i-13:0); CDP-DG(a-13:0/i-16:0); Cytidine monophosphate; Cytidine triphosphate; Dihydroxyacetone phosphate; Glycerol 3-phosphate; Isohexadecanoyl-CoA; LysoPA(a-13:0/0:0); NAD; NADH; PA(a-13:0/i-16:0); PG(16:0/16:0); PGP(a-13:0/i-16:0)

References:
PMID 3027100, PMID 3755721, PMID 3015943, PMID 1721057, PMID 16682971, PMID 16141072